Glyoxylate and dicarboxylate metabolism - Bradyrhizobium sp. Ash2021
KEGG pathway braa00630
Organism: Bradyrhizobium sp. Ash2021 (Prokaryotes > Bacteria > Alphaproteobacteria > Bradyrhizobium)
Derived from the reference map by orthology, which does not show that the pathway is active here.
Only part of this genome's gene assignments is listed here.
Class: Metabolism > Carbohydrate metabolism

[Glyoxylate cycle (module M00012, complete in this genome)]
1. Acetyl-CoA + Oxaloacetate <=> Citrate. Citrate + CoA <=> Acetyl-CoA + H2O + Oxaloacetate (R00351, EC 2.3.3.1). Catalysed by citrate synthase: gltA (NL528_25460), NL528_43790, NL528_43795.
2. Citrate <=> cis-Aconitate. Citrate <=> cis-Aconitate + H2O (R01325, EC 4.2.1.3). Catalysed by aconitate hydratase A / 2-methylisocitrate dehydratase: acnA (NL528_02155).
3. cis-Aconitate <=> Isocitrate. Isocitrate <=> cis-Aconitate + H2O (R01900, EC 4.2.1.3). Catalysed by aconitate hydratase A / 2-methylisocitrate dehydratase: acnA.
4. Isocitrate => Glyoxylate. Isocitrate <=> Succinate + Glyoxylate (R00479, EC 4.1.3.1). Catalysed by isocitrate/methylisocitrate lyase: NL528_12785.
5. Acetyl-CoA + Glyoxylate <=> (S)-Malate. (S)-Malate + CoA <=> Acetyl-CoA + H2O + Glyoxylate (R00472, EC 2.3.3.9). Catalysed by malate synthase: NL528_40675.
6. (S)-Malate <=> Oxaloacetate. (S)-Malate + NAD+ <=> Oxaloacetate + NADH + H+ (R00342, EC 1.1.1.37). Catalysed by malate dehydrogenase: mdh (NL528_02205).

[Propanoyl-CoA metabolism, propanoyl-CoA => succinyl-CoA (module M00741, complete in this genome)]
1. Propanoyl-CoA => (S)-Methylmalonyl-CoA. ATP + Propanoyl-CoA + HCO3- <=> ADP + Orthophosphate + (S)-Methylmalonyl-CoA (R01859, EC 6.4.1.3). Catalysed by propionyl-CoA carboxylase alpha subunit: NL528_27220; propionyl-CoA carboxylase beta subunit: NL528_27565.
2. (S)-Methylmalonyl-CoA => (R)-Methylmalonyl-CoA. (R)-Methylmalonyl-CoA <=> (S)-Methylmalonyl-CoA (R02765, EC 5.1.99.1). Catalysed by methylmalonyl-CoA/ethylmalonyl-CoA epimerase: mce (NL528_25705).
3. (R)-Methylmalonyl-CoA <=> Succinyl-CoA (R00833, EC 5.4.99.2). Catalysed by methylmalonyl-CoA mutase: scpA (NL528_16755), NL528_16765.

[Photorespiration (module M00532, partly present)]
1. D-Ribulose 1,5-bisphosphate => 2-Phosphoglycolate + 3-Phospho-D-glycerate. D-Ribulose 1,5-bisphosphate + Oxygen <=> 3-Phospho-D-glycerate + 2-Phosphoglycolate (R03140, EC 4.1.1.39). Catalysed by ribulose-bisphosphate carboxylase large chain: NL528_18970; ribulose-bisphosphate carboxylase small chain: NL528_18975.
2. 2-Phosphoglycolate => Glycolate. 2-Phosphoglycolate + H2O <=> Glycolate + Orthophosphate (R01334, EC 3.1.3.18). Catalysed by phosphoglycolate phosphatase: NL528_13280, NL528_18770.
3. Glycolate + Oxygen <=> Glyoxylate + Hydrogen peroxide (R00475, EC 1.1.3.15). Catalysed by glycolate dehydrogenase FAD-linked subunit: NL528_09770; glycolate dehydrogenase FAD-binding subunit: NL528_09780; glycolate dehydrogenase iron-sulfur subunit: glcF (NL528_09785).
4. Hydrogen peroxide => Oxygen. 2 Hydrogen peroxide <=> Oxygen + 2 H2O (R00009, EC 1.11.1.6). Catalysed by catalase: NL528_04395, NL528_14425, NL528_15995, NL528_19345, NL528_37215, NL528_42755.
5. From the product of step 3: Glyoxylate + L-Glutamate => 2-Oxoglutarate + Glycine. Glycine + 2-Oxoglutarate <=> Glyoxylate + L-Glutamate (R00372, EC 2.6.1.44). Catalysed by alanine-glyoxylate transaminase / serine-glyoxylate transaminase / serine-pyruvate transaminase: NL528_02625, NL528_29215, NL528_31935, NL528_31950, NL528_43265.
* Alternative to step 5: Glyoxylate => Glycine. L-Alanine + Glyoxylate <=> Pyruvate + Glycine (R00369, EC 2.6.1.44). Catalysed by alanine-glyoxylate transaminase / serine-glyoxylate transaminase / serine-pyruvate transaminase: NL528_02625, NL528_29215, NL528_31935, NL528_31950, NL528_43265.
6. Glycine => L-Serine. 5,10-Methylenetetrahydrofolate + Glycine + H2O <=> Tetrahydrofolate + L-Serine (R00945, EC 2.1.2.1). Catalysed by glycine hydroxymethyltransferase: NL528_26275.
7. L-Serine + Glyoxylate <=> Hydroxypyruvate + Glycine (R00588, EC 2.6.1.45). Catalysed by alanine-glyoxylate transaminase / serine-glyoxylate transaminase / serine-pyruvate transaminase: NL528_02625, NL528_29215, NL528_31935, NL528_31950, NL528_43265.
8. Hydroxypyruvate => D-Glycerate. D-Glycerate + NAD+ <=> Hydroxypyruvate + NADH + H+ (R01388, EC 1.1.1.26, 1.1.1.81). Catalysed by glyoxylate reductase: NL528_00305; glyoxylate/hydroxypyruvate reductase: NL528_40215. Alternatively: D-Glycerate + NADP+ <=> Hydroxypyruvate + NADPH + H+ (R01392, EC 1.1.1.79, 1.1.1.81). Catalysed by glyoxylate/hydroxypyruvate reductase: NL528_40215.
9. D-Glycerate => 3-Phospho-D-glycerate. Reaction R01514.
10. From the product of step 7: Glycine => Ammonia. Glycine + Tetrahydrofolate + NAD+ <=> 5,10-Methylenetetrahydrofolate + Ammonia + CO2 + NADH + H+ (R01221, EC 1.4.1.27). Catalysed by glycine cleavage system P protein (glycine dehydrogenase): gcvP (NL528_30255); dihydrolipoyl dehydrogenase: lpdA (NL528_02240), lpdA (NL528_25110); glycine cleavage system T protein (aminomethyltransferase): NL528_28915, gcvT (NL528_30245); glycine cleavage system H protein: gcvH (NL528_30250).

[Ethylmalonyl pathway (module M00373, partly present)]
1. Acetyl-CoA => Acetoacetyl-CoA. 2 Acetyl-CoA <=> CoA + Acetoacetyl-CoA (R00238, EC 2.3.1.9). Catalysed by acetyl-CoA C-acetyltransferase: NL528_04830, NL528_08400, NL528_12460, NL528_16100, NL528_19425, NL528_19500, NL528_27465, NL528_33335, NL528_44080.
2. Acetoacetyl-CoA => (R)-3-Hydroxybutanoyl-CoA. (R)-3-Hydroxybutanoyl-CoA + NADP+ <=> Acetoacetyl-CoA + NADPH + H+ (R01977, EC 1.1.1.36). Catalysed by acetoacetyl-CoA reductase: NL528_21920, phbB (NL528_36690), phbB (NL528_44075).
3. (R)-3-Hydroxybutanoyl-CoA => Crotonoyl-CoA. (R)-3-Hydroxybutanoyl-CoA <=> Crotonoyl-CoA + H2O (R03027, EC 4.2.1.55). Catalysed by 3-hydroxybutyryl-CoA dehydratase: NL528_09730.
4. Crotonoyl-CoA => (2S)-Ethylmalonyl-CoA. (2S)-Ethylmalonyl-CoA + NADP+ <=> Crotonoyl-CoA + CO2 + NADPH + H+ (R09291, EC 1.3.1.85). Catalysed by crotonyl-CoA carboxylase/reductase: ccrA (NL528_06745).
5. (2S)-Ethylmalonyl-CoA <=> (2R)-Ethylmalonyl-CoA (R09979, EC 5.1.99.1). Catalysed by methylmalonyl-CoA/ethylmalonyl-CoA epimerase: mce.
6. (2R)-Ethylmalonyl-CoA => (2S)-Methylsuccinyl-CoA. Reaction R09292.
7. (2S)-Methylsuccinyl-CoA => 2-Methylfumaryl-CoA. Reaction R09293.
8. 2-Methylfumaryl-CoA => L-erythro-3-Methylmalyl-CoA. Reaction R05076.
9. L-erythro-3-Methylmalyl-CoA => Propanoyl-CoA + Glyoxylate. Reaction R00934.
10. Glyoxylate <=> L-Malyl-CoA. Reaction R00473.
11. L-Malyl-CoA => (S)-Malate. Reaction R10612.
12. From the product of step 9: Propanoyl-CoA => (S)-Methylmalonyl-CoA. Reaction R01859 (NL528_27220, NL528_27565), as in step 1 of module M00741.
13. (S)-Methylmalonyl-CoA => (R)-Methylmalonyl-CoA. Reaction R02765 (mce), as in step 2 of module M00741.
14. (R)-Methylmalonyl-CoA => Succinyl-CoA. Reaction R00833 (scpA, NL528_16765), as in step 3 of module M00741.

[Further reactions]
* Glyoxylate => 2-Hydroxy-3-oxopropanoate. 2 Glyoxylate <=> 2-Hydroxy-3-oxopropanoate + CO2 (R00013, EC 4.1.1.47). Catalysed by tartronate-semialdehyde synthase: gcl (NL528_18110).
* Oxalate => Formate. Oxalate <=> Formate + CO2 (R00522, EC 4.1.1.2). Catalysed by oxalate decarboxylase: NL528_04475, NL528_25935, NL528_41800.
* Formate <=> CO2. Formate + NAD+ <=> H+ + CO2 + NADH (R00519, EC 1.17.1.9). Catalysed by formate dehydrogenase major subunit: NL528_14235, fdhF (NL528_17090), fdhF (NL528_29155), fdhF (NL528_35880); formate dehydrogenase subunit delta: NL528_17080, NL528_29145; formate dehydrogenase beta subunit: NL528_35885.
* Oxalyl-CoA => Formyl-CoA. Oxalyl-CoA <=> Formyl-CoA + CO2 (R01908, EC 4.1.1.8). Catalysed by oxalyl-CoA decarboxylase: oxc (NL528_17230), oxc (NL528_18120).
* Formyl-CoA => Oxalyl-CoA + Formate. Formyl-CoA + Oxalate <=> Formate + Oxalyl-CoA (R07290, EC 2.8.3.16). Catalysed by formyl-CoA transferase: frc (NL528_17225), frc (NL528_18125).
* Glycolate <=> Glyoxylate. Glycolate + NADP+ <=> Glyoxylate + NADPH + H+ (R00465, EC 1.1.1.79). Catalysed by glyoxylate/hydroxypyruvate reductase: NL528_40215.
* Glycolate => Glyoxylate. Glycolate + Acceptor <=> Glyoxylate + Reduced acceptor (R00476, EC 1.1.99.14). Catalysed by glycolate dehydrogenase FAD-linked subunit: NL528_09770; glycolate dehydrogenase FAD-binding subunit: NL528_09780; glycolate dehydrogenase iron-sulfur subunit: glcF.
* Glycolate <=> Glyoxylate. Glycolate + NAD+ <=> Glyoxylate + NADH + H+ (R00717, EC 1.1.1.26). Catalysed by glyoxylate reductase: NL528_00305.
* L-Glutamate => L-Glutamine. ATP + L-Glutamate + Ammonia <=> ADP + Orthophosphate + L-Glutamine (R00253, EC 6.3.1.2). Catalysed by glutamine synthetase: NL528_04125, NL528_20500, glnA (NL528_25440), glnA (NL528_25910).
* Hydroxypyruvate <=> 2-Hydroxy-3-oxopropanoate (R01394, EC 5.3.1.22). Catalysed by hydroxypyruvate isomerase: hyi (NL528_18105).
* D-Glycerate <=> 2-Hydroxy-3-oxopropanoate. D-Glycerate + NAD+ <=> 2-Hydroxy-3-oxopropanoate + NADH + H+ (R01745, EC 1.1.1.60). Catalysed by 2-hydroxy-3-oxopropionate reductase: glxR (NL528_18100).
* D-Glycerate <=> 2-Hydroxy-3-oxopropanoate. D-Glycerate + NADP+ <=> 2-Hydroxy-3-oxopropanoate + NADPH + H+ (R01747, EC 1.1.1.60). Catalysed by 2-hydroxy-3-oxopropionate reductase: glxR.
* D-Glycerate => 2-Phospho-D-glycerate. D-Glycerate + ATP <=> 2-Phospho-D-glycerate + ADP (R08572, EC 2.7.1.165). Catalysed by glycerate 2-kinase: NL528_06900, NL528_18095, NL528_41075.
* Acetate => Acetyl-CoA. ATP + Acetate + CoA <=> AMP + Diphosphate + Acetyl-CoA (R00235, EC 6.2.1.1). Catalysed by acetyl-CoA synthetase: acs (NL528_01515), NL528_19550, acs (NL528_24100), acs (NL528_36230), NL528_38910.
* 4-Hydroxy-2-oxoglutarate <=> Pyruvate + Glyoxylate (R00470, EC 4.1.3.42). Catalysed by 2-dehydro-3-deoxyphosphogluconate aldolase / (4S)-4-hydroxy-2-oxoglutarate aldolase: eda (NL528_19420).
* N-Formylderivatives => Formate. Formamide + H2O <=> Formate + Ammonia (R00524, EC 3.5.1.49). Catalysed by formamidase: NL528_14695, NL528_15475.
* N-Formylderivatives => Formate. N-Formyl-L-glutamate + H2O <=> Formate + L-Glutamate (R00525, EC 3.5.1.68). Catalysed by N-formylglutamate deformylase: hutG (NL528_06110).
* N-Formylderivatives => Formate. 10-Formyltetrahydrofolate + H2O <=> Formate + Tetrahydrofolate (R00944, EC 3.5.1.10). Catalysed by formyltetrahydrofolate deformylase: purU (NL528_31430).
* meso-Tartaric acid <=> 2-Hydroxy-3-oxosuccinate. meso-Tartaric acid + NAD+ <=> 2-Hydroxy-3-oxosuccinate + NADH + H+ (R02545, EC 1.1.1.93). Catalysed by tartrate dehydrogenase/decarboxylase / D-malate dehydrogenase: NL528_06895, NL528_15960.
* (R,R)-Tartaric acid <=> 2-Hydroxy-3-oxosuccinate. (R,R)-Tartaric acid + NAD+ <=> 2-Hydroxy-3-oxosuccinate + NADH + H+ (R06180, EC 1.1.1.93). Catalysed by tartrate dehydrogenase/decarboxylase / D-malate dehydrogenase: NL528_06895, NL528_15960.

[Modules complete in this genome]
* Glyoxylate cycle (M00012)
* Propanoyl-CoA metabolism, propanoyl-CoA => succinyl-CoA (M00741)
* Glycine cleavage system (M00621)
